A KEGG organism pathway
Organism: Haloarcula hispanica ATCC 33960 (Prokaryotes > Archaea > Methanobacteriota > Haloarcula)
The steps and any description are KEGG's general ones. This genome's genes are matched to them by orthology.

Reaction sequence 1 (genes listed for only part of it)
1. Acetyl-CoA <=> Acetoacetyl-CoA. 2 Acetyl-CoA <=> CoA + Acetoacetyl-CoA (R00238, EC 2.3.1.9). Catalysed by acetyl-CoA C-acetyltransferase: yqeF (HAH_0717), acaB3 (HAH_1533), acaB4 (HAH_1562), acaB2 (HAH_4356), acaB1 (HAH_4385).
2. Acetoacetyl-CoA + Acetyl-CoA => (S)-3-Hydroxy-3-methylglutaryl-CoA. (S)-3-Hydroxy-3-methylglutaryl-CoA + CoA <=> Acetyl-CoA + H2O + Acetoacetyl-CoA (R01978, EC 2.3.3.10). Catalysed by hydroxymethylglutaryl-CoA synthase: mvaS (HAH_2271), acaA (HAH_4355).
3. (S)-3-Hydroxy-3-methylglutaryl-CoA => (R)-Mevalonate. (R)-Mevalonate + CoA + 2 NADP+ <=> (S)-3-Hydroxy-3-methylglutaryl-CoA + 2 NADPH + 2 H+ (R02082, EC 1.1.1.34). Catalysed by hydroxymethylglutaryl-CoA reductase (NADPH): hmg (HAH_0640).
4. (R)-Mevalonate => (R)-5-Phosphomevalonate. ATP + (R)-Mevalonate <=> ADP + (R)-5-Phosphomevalonate (R02245, EC 2.7.1.36). Catalysed by mevalonate kinase: erg (HAH_0834).
5. (R)-5-Phosphomevalonate => trans-Anhydromevalonate 5-phosphate. Reaction R12894. No gene is listed for this step.
6. trans-Anhydromevalonate 5-phosphate => Isopentenyl phosphate. Reaction R12895. No gene is listed for this step.
Alternative to steps 5-6: (R)-5-Phosphomevalonate => Isopentenyl phosphate. (R)-5-Phosphomevalonate + ATP <=> Isopentenyl phosphate + ADP + Orthophosphate + CO2 (R10561, EC 4.1.1.99). Catalysed by phosphomevalonate decarboxylase: dmd (HAH_2062).
7. From the product of step 3: (R)-Mevalonate => (R)-Mevalonate 3-phosphate. Reaction R10779. No gene is listed for this step.
8. (R)-Mevalonate 3-phosphate => (R)-Mevalonate 3,5-bisphosphate. Reaction R10780. No gene is listed for this step.
9. (R)-Mevalonate 3,5-bisphosphate => Isopentenyl phosphate. Reaction R10781. No gene is listed for this step.
10. Isopentenyl phosphate => Isopentenyl diphosphate. ATP + Isopentenyl phosphate <=> ADP + Isopentenyl diphosphate (R10093, EC 2.7.4.26). Catalysed by isopentenyl phosphate kinase: argB1 (HAH_0835).
11. Isopentenyl diphosphate <=> Dimethylallyl diphosphate (R01123, EC 5.3.3.2). Catalysed by isopentenyl-diphosphate Delta-isomerase: idi (HAH_0705).

Reaction sequence 2
1. Dimethylallyl diphosphate + Isopentenyl diphosphate => Geranyl diphosphate. Dimethylallyl diphosphate + Isopentenyl diphosphate <=> Diphosphate + Geranyl diphosphate (R01658, EC 2.5.1.1). Catalysed by geranylgeranyl diphosphate synthase, type I: fps (HAH_0412), idsA (HAH_0838).
2. Geranyl diphosphate + Isopentenyl diphosphate => trans,trans-Farnesyl diphosphate. Geranyl diphosphate + Isopentenyl diphosphate <=> Diphosphate + trans,trans-Farnesyl diphosphate (R02003, EC 2.5.1.10). Catalysed by geranylgeranyl diphosphate synthase, type I: fps, idsA.
3. trans,trans-Farnesyl diphosphate + Isopentenyl diphosphate => Geranylgeranyl diphosphate. trans,trans-Farnesyl diphosphate + Isopentenyl diphosphate <=> Diphosphate + Geranylgeranyl diphosphate (R02061, EC 2.5.1.29). Catalysed by geranylgeranyl diphosphate synthase, type I: fps, idsA.

Further reactions
trans,trans-Farnesyl diphosphate => di-trans,poly-cis-Undecaprenyl diphosphate. trans,trans-Farnesyl diphosphate + 8 Isopentenyl diphosphate <=> di-trans,poly-cis-Undecaprenyl diphosphate + 8 Diphosphate (R06447, EC 2.5.1.31). Catalysed by undecaprenyl diphosphate synthase: uppS2 (HAH_2251).
Geranylgeranyl diphosphate => tritrans,heptacis-Undecaprenyl diphosphate. Geranylgeranyl diphosphate + 7 Isopentenyl diphosphate <=> 7 Diphosphate + tritrans,heptacis-Undecaprenyl diphosphate (R09730, EC 2.5.1.89). Catalysed by tritrans,polycis-undecaprenyl-diphosphate synthase [geranylgeranyl-diphosphate specific]: uppS1 (HAH_2250).

Name of this pathway: Terpenoid backbone biosynthesis - Haloarcula hispanica ATCC 33960
KEGG pathway hhi00900
Class: Metabolism > Metabolism of terpenoids and polyketides

Modules complete in this genome
C10-C20 isoprenoid biosynthesis, bacteria (M00364)
C10-C20 isoprenoid biosynthesis, archaea (M00365)
C5 isoprenoid biosynthesis, mevalonate pathway, archaea (M00849)
